# Cardiolipin Biosynthesis CL(18:1(9Z)/20:0/20:0/22:1(13Z)) (SMP0081706, PW082722)

Organism: Arabidopsis thaliana
Category: Metabolic

## Summary
Cardiolipin (CL) is an important component of the inner mitochondrial membrane, and it is essential for the optimal function of numerous enzymes that are involved in mitochondrial energy metabolism (Wikipedia). Cardiolipin biosynthesis occurs mainly in the mitochondria. All membrane-localized enzymes are coloured dark green in the image. First, dihydroxyacetone phosphate (or glycerone phosphate) from glycolysis is used by the chloroplastic enzyme glycerol-3-phosphate dehydrogenase [NAD(+)] to synthesize sn-glycerol 3-phosphate. Second, the mitochondrial enzyme glycerol-3-phosphate acyltransferase esterifies an acyl-group to the sn-1 position of sn-glycerol 3-phosphate to form 1-acyl-sn-glycerol 3-phosphate (lysophosphatidic acid or LPA). Third, the enzyme 1-acyl-sn-glycerol-3-phosphate acyltransferase converts LPA into phosphatidic acid (PA or 1,2-diacyl-sn-glycerol 3-phosphate) by esterifying an acyl-group to the sn-2 position of the glycerol backbone. PA is then transferred to the inner mitochondrial membrane to continue cardiolipin synthesis. Fourth, magnesium-dependent phosphatidate cytidylyltransferase catalyzes the conversion of PA into CDP-diacylglycerol. Fifth, CDP-diacylglycerol--glycerol-3-phosphate 3-phosphatidyltransferase synthesizes phosphatidylglycerophosphate (PGP). Sixth, phosphatidylglycerophosphatase and protein-tyrosine phosphatase dephosphorylates PGP to form phosphatidylglycerol (PG). Last, cardiolipin synthase catalyzes the synthesis of cardiolipin by transferring a phosphatidyl group from a second CDP-diacylglycerol to PG. It requires a divalent metal cation cofactor.

## Proteins
Cardiolipin synthase (CMP-forming), mitochondrial (CLS, Q93YW7); Phosphatidate cytidylyltransferase 1 (CDS1, O04928); 1-acyl-sn-glycerol-3-phosphate acyltransferase 3 (LPAT3, Q9SYC8); Putative dual specificity protein phosphatase DSP8 (AT2G35680, Q9ZQP1); glycerol-3-phosphate acyltransferase 1 (GPAT1, Q9SHJ5); CDP-diacylglycerol--glycerol-3-phosphate 3-phosphatidyltransferase 1, chloroplastic (PGP1, O80952); Glycerol-3-phosphate dehydrogenase [NAD(+)] 1, chloroplastic (DHAPRD, Q9SCX9)

## Metabolites
CDP-DG(18:1(9Z)/20:0); CDP-DG(20:0/22:1(13Z)); CL(18:1(9Z)/20:0/20:0/22:1(13Z)); Coenzyme A; Cytidine monophosphate; Cytidine triphosphate; Dihydroxyacetone phosphate; Eicosanoyl-CoA; Glycerol 3-phosphate; Hydrogen Ion; LPA(18:1(9Z)/0:0); NAD; NADH; Oleoyl-CoA; PA(18:1(9Z)/20:0); PG(18:1(9Z)/20:0); PGP(18:1(9Z)/20:0); Phosphate; Pyrophosphate; Water

## Reactions and transport
1. NADH + Dihydroxyacetone phosphate + Hydrogen Ion => NAD + Glycerol 3-phosphate; catalyst: Glycerol-3-phosphate dehydrogenase [NAD(+)], chloroplastic (DHAPRD)
2. Oleoyl-CoA + Glycerol 3-phosphate => Coenzyme A + LPA(18:1(9Z)/0:0); catalyst: glycerol-3-phosphate acyltransferase 1 (GPAT1)
3. Eicosanoyl-CoA + LPA(18:1(9Z)/0:0) => Coenzyme A + PA(18:1(9Z)/20:0); catalyst: 1-acyl-sn-glycerol-3-phosphate acyltransferase 3 (LPAT3)
4. Transport: PA(18:1(9Z)/20:0) [Mitochondrial Outer Membrane] => PA(18:1(9Z)/20:0) [Mitochondrial Inner Membrane]
5. Cytidine triphosphate + PA(18:1(9Z)/20:0) => CDP-DG(18:1(9Z)/20:0) + Pyrophosphate; catalyst: Phosphatidate cytidylyltransferase 1 (CDS1); EC 2.7.7.41
6. CDP-DG(18:1(9Z)/20:0) + Glycerol 3-phosphate => Cytidine monophosphate + PGP(18:1(9Z)/20:0); catalyst: CDP-diacylglycerol--glycerol-3-phosphate 3-phosphatidyltransferase 1, chloroplastic (PGP1); EC 2.7.8.5
7. Water + PGP(18:1(9Z)/20:0) => PG(18:1(9Z)/20:0) + Phosphate; catalyst: Putative dual specificity protein phosphatase DSP8 (AT2G35680)
8. PG(18:1(9Z)/20:0) + CDP-DG(20:0/22:1(13Z)) => Cytidine monophosphate + CL(18:1(9Z)/20:0/20:0/22:1(13Z)); catalyst: Cardiolipin synthase (CMP-forming), mitochondrial (CLS)

## Linked pathways
Glycolysis via Dihydroxyacetone phosphate